Pathway: Biosynthesis of secondary metabolites - Mucilaginibacter sp. cycad4 (part 1 of 3)
KEGG pathway muy01110
Organism: Mucilaginibacter sp. cycad4 (Prokaryotes > Bacteria > Bacteroidota > Mucilaginibacter)
Derived from the reference map by orthology, which does not show that the pathway is active here.
Class: Pathway map

Valine/isoleucine biosynthesis, pyruvate => valine / 2-oxobutanoate => isoleucine (module M00019, complete in this genome)
1) Pyruvate <=> (S)-2-Acetolactate. (S)-2-Acetolactate + CO2 <=> 2 Pyruvate (R00226, EC 2.2.1.6). Catalysed by acetolactate synthase I/II/III large subunit: ilvB (SNE26_19010); acetolactate synthase I/III small subunit: SNE26_07640, ilvN (SNE26_19015).
2) (S)-2-Acetolactate <=> 3-Hydroxy-3-methyl-2-oxobutanoic acid (R05071, EC 1.1.1.86). Catalysed by ketol-acid reductoisomerase: ilvC (SNE26_19020).
3) 3-Hydroxy-3-methyl-2-oxobutanoic acid <=> (R)-2,3-Dihydroxy-3-methylbutanoate. (R)-2,3-Dihydroxy-3-methylbutanoate + NADP+ <=> 3-Hydroxy-3-methyl-2-oxobutanoic acid + NADPH + H+ (R04440, EC 1.1.1.86). Catalysed by ketol-acid reductoisomerase: ilvC.
* Alternative to steps 2-3: (S)-2-Acetolactate => (R)-2,3-Dihydroxy-3-methylbutanoate. (R)-2,3-Dihydroxy-3-methylbutanoate + NADP+ <=> (S)-2-Acetolactate + NADPH + H+ (R04439, EC 1.1.1.86). Catalysed by ketol-acid reductoisomerase: ilvC.
4) (R)-2,3-Dihydroxy-3-methylbutanoate <=> 3-Methyl-2-oxobutanoic acid. (R)-2,3-Dihydroxy-3-methylbutanoate <=> 3-Methyl-2-oxobutanoic acid + H2O (R04441, EC 4.2.1.9). Catalysed by dihydroxy-acid dehydratase: ilvD (SNE26_19005).
5) 3-Methyl-2-oxobutanoic acid <=> L-Valine. L-Valine + 2-Oxoglutarate <=> 3-Methyl-2-oxobutanoic acid + L-Glutamate (R01214, EC 2.6.1.42). Catalysed by branched-chain amino acid aminotransferase: SNE26_01015, SNE26_25990.
6) New starting compound: 2-Oxobutanoate <=> (S)-2-Aceto-2-hydroxybutanoate. Pyruvate + 2-Oxobutanoate <=> (S)-2-Aceto-2-hydroxybutanoate + CO2 (R08648, EC 2.2.1.6). Catalysed by acetolactate synthase I/II/III large subunit: ilvB; acetolactate synthase I/III small subunit: SNE26_07640, ilvN.
7) (S)-2-Aceto-2-hydroxybutanoate <=> (R)-3-Hydroxy-3-methyl-2-oxopentanoate (R05069, EC 1.1.1.86). Catalysed by ketol-acid reductoisomerase: ilvC.
8) (R)-3-Hydroxy-3-methyl-2-oxopentanoate <=> (R)-2,3-Dihydroxy-3-methylpentanoate. (R)-2,3-Dihydroxy-3-methylpentanoate + NADP+ <=> (R)-3-Hydroxy-3-methyl-2-oxopentanoate + NADPH + H+ (R05068, EC 1.1.1.86). Catalysed by ketol-acid reductoisomerase: ilvC.
9) (R)-2,3-Dihydroxy-3-methylpentanoate <=> (S)-3-Methyl-2-oxopentanoic acid. (R)-2,3-Dihydroxy-3-methylpentanoate <=> (S)-3-Methyl-2-oxopentanoic acid + H2O (R05070, EC 4.2.1.9). Catalysed by dihydroxy-acid dehydratase: ilvD.
10) (S)-3-Methyl-2-oxopentanoic acid <=> L-Isoleucine. L-Isoleucine + 2-Oxoglutarate <=> (S)-3-Methyl-2-oxopentanoic acid + L-Glutamate (R02199, EC 2.6.1.42). Catalysed by branched-chain amino acid aminotransferase: SNE26_01015, SNE26_25990.

Heme biosynthesis, plants and bacteria, glutamate => heme (module M00121, complete in this genome)
1) L-Glutamate <=> L-Glutamyl-tRNA(Glu). tRNA(Glu) + L-Glutamate + ATP <=> L-Glutamyl-tRNA(Glu) + Diphosphate + AMP (R05578, EC 6.1.1.17). Catalysed by glutamyl-tRNA synthetase: gltX (SNE26_26310).
2) L-Glutamyl-tRNA(Glu) <=> (S)-4-Amino-5-oxopentanoate. L-Glutamyl-tRNA(Glu) + NADPH + H+ <=> (S)-4-Amino-5-oxopentanoate + tRNA(Glu) + NADP+ (R04109, EC 1.2.1.70). Catalysed by glutamyl-tRNA reductase: hemA (SNE26_18395).
3) (S)-4-Amino-5-oxopentanoate <=> 5-Aminolevulinate. 5-Aminolevulinate <=> (S)-4-Amino-5-oxopentanoate (R02272, EC 5.4.3.8). Catalysed by glutamate-1-semialdehyde 2,1-aminomutase: SNE26_05440, hemL (SNE26_18455).
4) 5-Aminolevulinate <=> Porphobilinogen. 2 5-Aminolevulinate <=> Porphobilinogen + 2 H2O (R00036, EC 4.2.1.24). Catalysed by porphobilinogen synthase: hemB (SNE26_18450).
5) Porphobilinogen <=> Hydroxymethylbilane. 4 Porphobilinogen + H2O <=> Hydroxymethylbilane + 4 Ammonia (R00084, EC 2.5.1.61). Catalysed by hydroxymethylbilane synthase: hemC (SNE26_18445).
6) Hydroxymethylbilane <=> Uroporphyrinogen III. Hydroxymethylbilane <=> Uroporphyrinogen III + H2O (R03165, EC 4.2.1.75). Catalysed by uroporphyrinogen-III synthase: SNE26_19655.
7) Uroporphyrinogen III <=> Coproporphyrinogen III. Uroporphyrinogen III <=> Coproporphyrinogen III + 4 CO2 (R03197, EC 4.1.1.37). Catalysed by uroporphyrinogen decarboxylase: hemE (SNE26_18475).
8) Coproporphyrinogen III <=> Protoporphyrinogen IX. Coproporphyrinogen III + Oxygen <=> Protoporphyrinogen IX + 2 CO2 + 2 H2O (R03220, EC 1.3.3.3). Catalysed by coproporphyrinogen III oxidase: hemF (SNE26_08855). Alternatively: Coproporphyrinogen III + 2 S-Adenosyl-L-methionine <=> Protoporphyrinogen IX + 2 CO2 + 2 L-Methionine + 2 5'-Deoxyadenosine (R06895, EC 1.3.98.3). Catalysed by oxygen-independent coproporphyrinogen III oxidase: hemN (SNE26_02650).
9) Protoporphyrinogen IX => Protoporphyrin. Protoporphyrinogen IX + 3 Acceptor <=> Protoporphyrin + 3 Reduced acceptor (R12605, EC 1.3.99.-). Catalysed by protoporphyrinogen IX oxidase: SNE26_18480.
10) Protoporphyrin <=> Heme. Protoporphyrin + Fe2+ <=> Heme + 2 H+ (R00310, EC 4.98.1.1). Catalysed by protoporphyrin/coproporphyrin ferrochelatase: hemH (SNE26_29385).

C5 isoprenoid biosynthesis, non-mevalonate pathway (module M00096, complete in this genome)
1) D-Glyceraldehyde 3-phosphate + Pyruvate <=> 1-Deoxy-D-xylulose 5-phosphate. Pyruvate + D-Glyceraldehyde 3-phosphate <=> 1-Deoxy-D-xylulose 5-phosphate + CO2 (R05636, EC 2.2.1.7). Catalysed by 1-deoxy-D-xylulose-5-phosphate synthase: dxs (SNE26_27360).
2) 1-Deoxy-D-xylulose 5-phosphate <=> 2-C-Methyl-D-erythritol 4-phosphate. 2-C-Methyl-D-erythritol 4-phosphate + NADP+ <=> 1-Deoxy-D-xylulose 5-phosphate + NADPH + H+ (R05688, EC 1.1.1.267). Catalysed by 1-deoxy-D-xylulose-5-phosphate reductoisomerase: SNE26_08665.
3) 2-C-Methyl-D-erythritol 4-phosphate <=> 4-(Cytidine 5'-diphospho)-2-C-methyl-D-erythritol. 2-C-Methyl-D-erythritol 4-phosphate + CTP <=> 4-(Cytidine 5'-diphospho)-2-C-methyl-D-erythritol + Diphosphate (R05633, EC 2.7.7.60). Catalysed by 2-C-methyl-D-erythritol 4-phosphate cytidylyltransferase: SNE26_13195.
4) 4-(Cytidine 5'-diphospho)-2-C-methyl-D-erythritol <=> 2-Phospho-4-(cytidine 5'-diphospho)-2-C-methyl-D-erythritol. 4-(Cytidine 5'-diphospho)-2-C-methyl-D-erythritol + ATP <=> 2-Phospho-4-(cytidine 5'-diphospho)-2-C-methyl-D-erythritol + ADP (R05634, EC 2.7.1.148). Catalysed by 4-diphosphocytidyl-2-C-methyl-D-erythritol kinase: ispE (SNE26_04340).
5) 2-Phospho-4-(cytidine 5'-diphospho)-2-C-methyl-D-erythritol <=> 2-C-Methyl-D-erythritol 2,4-cyclodiphosphate. 2-Phospho-4-(cytidine 5'-diphospho)-2-C-methyl-D-erythritol <=> 2-C-Methyl-D-erythritol 2,4-cyclodiphosphate + CMP (R05637, EC 4.6.1.12). Catalysed by 2-C-methyl-D-erythritol 2,4-cyclodiphosphate synthase: ispF (SNE26_16880).
6) 2-C-Methyl-D-erythritol 2,4-cyclodiphosphate <=> 1-Hydroxy-2-methyl-2-butenyl 4-diphosphate. 2-C-Methyl-D-erythritol 2,4-cyclodiphosphate + 2 Reduced ferredoxin <=> 1-Hydroxy-2-methyl-2-butenyl 4-diphosphate + H2O + 2 Oxidized ferredoxin (R08689, EC 1.17.7.1). Catalysed by (E)-4-hydroxy-3-methylbut-2-enyl-diphosphate synthase: ispG (SNE26_18360). Alternatively: 1-Hydroxy-2-methyl-2-butenyl 4-diphosphate + H2O + Oxidized flavodoxin <=> 2-C-Methyl-D-erythritol 2,4-cyclodiphosphate + Reduced flavodoxin (R10859, EC 1.17.7.3). Catalysed by (E)-4-hydroxy-3-methylbut-2-enyl-diphosphate synthase: ispG.
7) 1-Hydroxy-2-methyl-2-butenyl 4-diphosphate <=> Isopentenyl diphosphate. 1-Hydroxy-2-methyl-2-butenyl 4-diphosphate + 2 Reduced ferredoxin + 2 H+ <=> Isopentenyl diphosphate + 2 Oxidized ferredoxin + H2O (R05884, EC 1.17.7.4). Catalysed by 4-hydroxy-3-methylbut-2-en-1-yl diphosphate reductase: SNE26_29400.
8) Isopentenyl diphosphate <=> Dimethylallyl diphosphate (R01123, EC 5.3.3.2). Catalysed by isopentenyl-diphosphate Delta-isomerase: idi (SNE26_15410).

Threonine biosynthesis, aspartate => homoserine => threonine (module M00018, complete in this genome)
1) L-Aspartate <=> 4-Phospho-L-aspartate. ATP + L-Aspartate <=> ADP + 4-Phospho-L-aspartate (R00480, EC 2.7.2.4). Catalysed by aspartate kinase: SNE26_02345, SNE26_06120, SNE26_14145; bifunctional aspartokinase / homoserine dehydrogenase 1: thrA (SNE26_22895).
2) 4-Phospho-L-aspartate <=> L-Aspartate 4-semialdehyde. L-Aspartate 4-semialdehyde + Orthophosphate + NADP+ <=> 4-Phospho-L-aspartate + NADPH + H+ (R02291, EC 1.2.1.11). Catalysed by aspartate-semialdehyde dehydrogenase: SNE26_29345.
3) L-Aspartate 4-semialdehyde <=> L-Homoserine. L-Homoserine + NAD+ <=> L-Aspartate 4-semialdehyde + NADH + H+ (R01773, EC 1.1.1.3). Catalysed by homoserine dehydrogenase: SNE26_08930; bifunctional aspartokinase / homoserine dehydrogenase 1: thrA. Alternatively: L-Homoserine + NADP+ <=> L-Aspartate 4-semialdehyde + NADPH + H+ (R01775, EC 1.1.1.3). Catalysed by homoserine dehydrogenase: SNE26_08930; bifunctional aspartokinase / homoserine dehydrogenase 1: thrA.
4) L-Homoserine <=> O-Phospho-L-homoserine. ATP + L-Homoserine <=> ADP + O-Phospho-L-homoserine (R01771, EC 2.7.1.39). Catalysed by homoserine kinase: SNE26_22900.
5) O-Phospho-L-homoserine <=> L-Threonine. O-Phospho-L-homoserine + H2O <=> L-Threonine + Orthophosphate (R01466, EC 4.2.3.1). Catalysed by threonine synthase: thrC (SNE26_22905).

Leucine biosynthesis, 2-oxoisovalerate => 2-oxoisocaproate (module M00432, complete in this genome)
1) 3-Methyl-2-oxobutanoic acid + Acetyl-CoA <=> alpha-Isopropylmalate. alpha-Isopropylmalate + CoA <=> Acetyl-CoA + 3-Methyl-2-oxobutanoic acid + H2O (R01213, EC 2.3.3.13). Catalysed by 2-isopropylmalate synthase: SNE26_19065.
2) alpha-Isopropylmalate <=> (2R,3S)-3-Isopropylmalate. alpha-Isopropylmalate <=> 2-Isopropylmaleate + H2O (R03968, EC 4.2.1.33). Catalysed by 3-isopropylmalate/(R)-2-methylmalate dehydratase large subunit: leuC (SNE26_19025); 3-isopropylmalate/(R)-2-methylmalate dehydratase small subunit: leuD (SNE26_19035). Then: (2R,3S)-3-Isopropylmalate <=> 2-Isopropylmaleate + H2O (R04001, EC 4.2.1.33). Catalysed by 3-isopropylmalate/(R)-2-methylmalate dehydratase large subunit: leuC; 3-isopropylmalate/(R)-2-methylmalate dehydratase small subunit: leuD.
3) (2R,3S)-3-Isopropylmalate => 4-Methyl-2-oxopentanoate. (2R,3S)-3-Isopropylmalate + NAD+ <=> (2S)-2-Isopropyl-3-oxosuccinate + NADH + H+ (R04426, EC 1.1.1.85). Catalysed by 3-isopropylmalate dehydrogenase: leuB (SNE26_19045). Then: 4-Methyl-2-oxopentanoate + CO2 <=> (2S)-2-Isopropyl-3-oxosuccinate (R01652). Non-enzymatic.

dTDP-L-Rha biosynthesis, Glc-1P => dTDP-L-Rha (module M00793, complete in this genome)
1) D-Glucose 1-phosphate <=> dTDP-glucose. dTTP + D-Glucose 1-phosphate <=> Diphosphate + dTDP-glucose (R02328, EC 2.7.7.24). Catalysed by glucose-1-phosphate thymidylyltransferase: rfbA (SNE26_00510).
2) dTDP-glucose <=> dTDP-4-oxo-6-deoxy-D-glucose. dTDP-glucose <=> dTDP-4-oxo-6-deoxy-D-glucose + H2O (R06513, EC 4.2.1.46). Catalysed by dTDP-glucose 4,6-dehydratase: SNE26_29440, rfbB (SNE26_29450).
3) dTDP-4-oxo-6-deoxy-D-glucose <=> dTDP-4-dehydro-beta-L-rhamnose (R06514, EC 5.1.3.13). Catalysed by dTDP-4-dehydrorhamnose 3,5-epimerase: rfbC (SNE26_00490).
4) dTDP-4-dehydro-beta-L-rhamnose <=> dTDP-L-rhamnose. dTDP-L-rhamnose + NADP+ <=> dTDP-4-dehydro-beta-L-rhamnose + NADPH + H+ (R02777, EC 1.1.1.133). Catalysed by dTDP-4-dehydrorhamnose reductase: rfbD (SNE26_00495).

Astaxanthin biosynthesis, beta-carotene => astaxanthin (module M01044, complete in this genome)
1) beta-Carotene <=> Echinenone. beta-Carotene + 2 Reduced acceptor + 2 Oxygen <=> Echinenone + 2 Acceptor + 3 H2O (R05345, EC 1.14.99.63). Catalysed by beta-carotene/zeaxanthin 4-ketolase: SNE26_29395.
2) Echinenone <=> Canthaxanthin. Echinenone + 2 Reduced acceptor + 2 Oxygen <=> Canthaxanthin + 2 Acceptor + 3 H2O (R07563, EC 1.14.99.63). Catalysed by beta-carotene/zeaxanthin 4-ketolase: SNE26_29395.
3) Canthaxanthin <=> Phoenicoxanthin. Canthaxanthin + 2 Reduced ferredoxin + H+ + Oxygen <=> Phoenicoxanthin + 2 Oxidized ferredoxin + H2O (R07568, EC 1.14.15.24). Catalysed by beta-carotene 3-hydroxylase: SNE26_27760.
4) Phoenicoxanthin <=> Astaxanthin. Phoenicoxanthin + 2 Reduced ferredoxin + H+ + Oxygen <=> Astaxanthin + 2 Oxidized ferredoxin + H2O (R07572, EC 1.14.15.24). Catalysed by beta-carotene 3-hydroxylase: SNE26_27760.

C10-C20 isoprenoid biosynthesis, bacteria (module M00364, complete in this genome)
1) Dimethylallyl diphosphate + Isopentenyl diphosphate <=> Geranyl diphosphate. Dimethylallyl diphosphate + Isopentenyl diphosphate <=> Diphosphate + Geranyl diphosphate (R01658, EC 2.5.1.1). Catalysed by geranylgeranyl diphosphate synthase, type II: SNE26_11620.
2) Geranyl diphosphate + Isopentenyl diphosphate <=> trans,trans-Farnesyl diphosphate. Geranyl diphosphate + Isopentenyl diphosphate <=> Diphosphate + trans,trans-Farnesyl diphosphate (R02003, EC 2.5.1.10). Catalysed by geranylgeranyl diphosphate synthase, type II: SNE26_11620.
3) trans,trans-Farnesyl diphosphate + Isopentenyl diphosphate <=> Geranylgeranyl diphosphate. trans,trans-Farnesyl diphosphate + Isopentenyl diphosphate <=> Diphosphate + Geranylgeranyl diphosphate (R02061, EC 2.5.1.29). Catalysed by geranylgeranyl diphosphate synthase, type II: SNE26_11620.

Riboflavin biosynthesis, plants and bacteria, GTP => riboflavin/FMN/FAD (module M00125, partly present)
1) GTP <=> 2,5-Diamino-6-(5-phospho-D-ribosylamino)pyrimidin-4(3H)-one. GTP + 4 H2O <=> Formate + 2,5-Diamino-6-(5-phospho-D-ribosylamino)pyrimidin-4(3H)-one + 2 Orthophosphate (R00425, EC 3.5.4.25). Catalysed by 3,4-dihydroxy 2-butanone 4-phosphate synthase / GTP cyclohydrolase II: SNE26_21495.
2) 2,5-Diamino-6-(5-phospho-D-ribosylamino)pyrimidin-4(3H)-one <=> 5-Amino-6-(5'-phosphoribosylamino)uracil. 2,5-Diamino-6-(5-phospho-D-ribosylamino)pyrimidin-4(3H)-one + H2O <=> 5-Amino-6-(5'-phosphoribosylamino)uracil + Ammonia (R03459, EC 3.5.4.26). Catalysed by diaminohydroxyphosphoribosylaminopyrimidine deaminase / 5-amino-6-(5-phosphoribosylamino)uracil reductase: ribD (SNE26_07410).
3) 5-Amino-6-(5'-phosphoribosylamino)uracil <=> 5-Amino-6-(5'-phospho-D-ribitylamino)uracil. 5-Amino-6-(5'-phospho-D-ribitylamino)uracil + NADP+ <=> 5-Amino-6-(5'-phosphoribosylamino)uracil + NADPH + H+ (R03458, EC 1.1.1.193). Catalysed by diaminohydroxyphosphoribosylaminopyrimidine deaminase / 5-amino-6-(5-phosphoribosylamino)uracil reductase: ribD.
4) 5-Amino-6-(5'-phospho-D-ribitylamino)uracil <=> 5-Amino-6-(1-D-ribitylamino)uracil. Reaction R07280. No gene is listed for this step.
5) New starting compound: D-Ribulose 5-phosphate <=> L-3,4-Dihydroxybutan-2-one 4-phosphate. D-Ribulose 5-phosphate <=> L-3,4-Dihydroxybutan-2-one 4-phosphate + Formate (R07281, EC 4.1.99.12). Catalysed by 3,4-dihydroxy 2-butanone 4-phosphate synthase / GTP cyclohydrolase II: SNE26_21495.
6) 5-Amino-6-(1-D-ribitylamino)uracil + L-3,4-Dihydroxybutan-2-one 4-phosphate <=> 6,7-Dimethyl-8-(D-ribityl)lumazine. 5-Amino-6-(1-D-ribitylamino)uracil + L-3,4-Dihydroxybutan-2-one 4-phosphate <=> 6,7-Dimethyl-8-(D-ribityl)lumazine + 2 H2O + Orthophosphate (R04457, EC 2.5.1.78). Catalysed by 6,7-dimethyl-8-ribityllumazine synthase: ribH (SNE26_26675).
7) 6,7-Dimethyl-8-(D-ribityl)lumazine <=> Riboflavin. 2 6,7-Dimethyl-8-(D-ribityl)lumazine <=> Riboflavin + 5-Amino-6-(1-D-ribitylamino)uracil (R00066, EC 2.5.1.9). Catalysed by riboflavin synthase: SNE26_05910.
8) Riboflavin <=> FMN. ATP + Riboflavin <=> ADP + FMN (R00549, EC 2.7.1.26). Catalysed by riboflavin kinase / FMN adenylyltransferase: SNE26_26035.
9) FMN <=> FAD. ATP + FMN <=> Diphosphate + FAD (R00161, EC 2.7.7.2). Catalysed by riboflavin kinase / FMN adenylyltransferase: SNE26_26035.

Histidine biosynthesis, PRPP => histidine (module M00026, partly present)
1) 5-Phospho-alpha-D-ribose 1-diphosphate <=> 1-(5-Phospho-D-ribosyl)-ATP. 1-(5-Phospho-D-ribosyl)-ATP + Diphosphate <=> ATP + 5-Phospho-alpha-D-ribose 1-diphosphate (R01071, EC 2.4.2.17). Catalysed by ATP phosphoribosyltransferase: hisG (SNE26_04565).
2) 1-(5-Phospho-D-ribosyl)-ATP <=> Phosphoribosyl-AMP. Reaction R04035. No gene is listed for this step.
3) Phosphoribosyl-AMP <=> 5-(5-Phospho-D-ribosylaminoformimino)-1-(5-phosphoribosyl)-imidazole-4-carboxamide. Reaction R04037. No gene is listed for this step.
4) 5-(5-Phospho-D-ribosylaminoformimino)-1-(5-phosphoribosyl)-imidazole-4-carboxamide <=> N-(5'-Phospho-D-1'-ribulosylformimino)-5-amino-1-(5''-phospho-D-ribosyl)-4-imidazolecarboxamide (R04640, EC 5.3.1.16). Catalysed by phosphoribosylformimino-5-aminoimidazole carboxamide ribotide isomerase: SNE26_04535.
5) N-(5'-Phospho-D-1'-ribulosylformimino)-5-amino-1-(5''-phospho-D-ribosyl)-4-imidazolecarboxamide <=> D-erythro-1-(Imidazol-4-yl)glycerol 3-phosphate. N-(5'-Phospho-D-1'-ribulosylformimino)-5-amino-1-(5''-phospho-D-ribosyl)-4-imidazolecarboxamide + L-Glutamine <=> D-erythro-1-(Imidazol-4-yl)glycerol 3-phosphate + 1-(5'-Phosphoribosyl)-5-amino-4-imidazolecarboxamide + L-Glutamate (R04558, EC 4.3.2.10). Catalysed by imidazole glycerol-phosphate synthase subunit HisF: hisF (SNE26_04525); imidazole glycerol-phosphate synthase subunit HisH: hisH (SNE26_04540).
6) D-erythro-1-(Imidazol-4-yl)glycerol 3-phosphate <=> 3-(Imidazol-4-yl)-2-oxopropyl phosphate. D-erythro-1-(Imidazol-4-yl)glycerol 3-phosphate <=> 3-(Imidazol-4-yl)-2-oxopropyl phosphate + H2O (R03457, EC 4.2.1.19). Catalysed by imidazoleglycerol-phosphate dehydratase / histidinol-phosphatase: hisB (SNE26_04545).
7) 3-(Imidazol-4-yl)-2-oxopropyl phosphate <=> L-Histidinol phosphate. L-Histidinol phosphate + 2-Oxoglutarate <=> 3-(Imidazol-4-yl)-2-oxopropyl phosphate + L-Glutamate (R03243, EC 2.6.1.9). Catalysed by histidinol-phosphate aminotransferase: hisC (SNE26_04550), SNE26_05865.
8) L-Histidinol phosphate <=> L-Histidinol. L-Histidinol phosphate + H2O <=> L-Histidinol + Orthophosphate (R03013, EC 3.1.3.15). Catalysed by imidazoleglycerol-phosphate dehydratase / histidinol-phosphatase: hisB.
9) L-Histidinol <=> L-Histidinal. L-Histidinol + NAD+ <=> L-Histidinal + NADH + H+ (R03012, EC 1.1.1.23). Catalysed by histidinol dehydrogenase: hisD (SNE26_04560).
10) L-Histidinal <=> L-Histidine. L-Histidinal + H2O + NAD+ <=> L-Histidine + NADH + H+ (R01163, EC 1.1.1.23). Catalysed by histidinol dehydrogenase: hisD.

Lysine biosynthesis, DAP aminotransferase pathway, aspartate => lysine (module M00527, partly present)
1) L-Aspartate <=> 4-Phospho-L-aspartate. Reaction R00480 (SNE26_02345, SNE26_06120, SNE26_14145, thrA), as in step 1 of module M00018.
2) 4-Phospho-L-aspartate <=> L-Aspartate 4-semialdehyde. Reaction R02291 (SNE26_29345), as in step 2 of module M00018.
3) L-Aspartate 4-semialdehyde <=> (2S,4S)-4-Hydroxy-2,3,4,5-tetrahydrodipicolinate. L-Aspartate 4-semialdehyde + Pyruvate <=> (2S,4S)-4-Hydroxy-2,3,4,5-tetrahydrodipicolinate + H2O (R10147, EC 4.3.3.7). Catalysed by 4-hydroxy-tetrahydrodipicolinate synthase: SNE26_15495, SNE26_15645, dapA (SNE26_18815).
4) (2S,4S)-4-Hydroxy-2,3,4,5-tetrahydrodipicolinate <=> 2,3,4,5-Tetrahydrodipicolinate. 2,3,4,5-Tetrahydrodipicolinate + NAD+ + H2O <=> (2S,4S)-4-Hydroxy-2,3,4,5-tetrahydrodipicolinate + NADH + H+ (R04198, EC 1.17.1.8). Catalysed by 4-hydroxy-tetrahydrodipicolinate reductase: dapB (SNE26_28420). Alternatively: 2,3,4,5-Tetrahydrodipicolinate + NADP+ + H2O <=> (2S,4S)-4-Hydroxy-2,3,4,5-tetrahydrodipicolinate + NADPH + H+ (R04199, EC 1.17.1.8). Catalysed by 4-hydroxy-tetrahydrodipicolinate reductase: dapB.
5) 2,3,4,5-Tetrahydrodipicolinate <=> LL-2,6-Diaminoheptanedioate. Reaction R07613. No gene is listed for this step.
6) LL-2,6-Diaminoheptanedioate <=> meso-2,6-Diaminoheptanedioate (R02735, EC 5.1.1.7). Catalysed by diaminopimelate epimerase: dapF (SNE26_22460).
7) meso-2,6-Diaminoheptanedioate <=> L-Lysine. meso-2,6-Diaminoheptanedioate <=> L-Lysine + CO2 (R00451, EC 4.1.1.20). Catalysed by diaminopimelate decarboxylase: lysA (SNE26_02340), SNE26_15245.

Shikimate pathway, phosphoenolpyruvate + erythrose-4P => chorismate (module M00022, partly present)
1) Phosphoenolpyruvate + D-Erythrose 4-phosphate <=> 2-Dehydro-3-deoxy-D-arabino-heptonate 7-phosphate. Reaction R01826. No gene is listed for this step.
2) 2-Dehydro-3-deoxy-D-arabino-heptonate 7-phosphate <=> 3-Dehydroquinate. 2-Dehydro-3-deoxy-D-arabino-heptonate 7-phosphate <=> 3-Dehydroquinate + Orthophosphate (R03083, EC 4.2.3.4). Catalysed by 3-dehydroquinate synthase: aroB (SNE26_07835), SNE26_08380.
3) 3-Dehydroquinate <=> 3-Dehydroshikimate. 3-Dehydroquinate <=> 3-Dehydroshikimate + H2O (R03084, EC 4.2.1.10). Catalysed by 3-dehydroquinate dehydratase II: aroQ (SNE26_08520), SNE26_10065.
4) 3-Dehydroshikimate <=> Shikimate. Reaction R02413. No gene is listed for this step.
5) Shikimate <=> Shikimate 3-phosphate. ATP + Shikimate <=> ADP + Shikimate 3-phosphate (R02412, EC 2.7.1.71). Catalysed by shikimate kinase: SNE26_29210.
6) Shikimate 3-phosphate <=> 5-O-(1-Carboxyvinyl)-3-phosphoshikimate. Phosphoenolpyruvate + Shikimate 3-phosphate <=> Orthophosphate + 5-O-(1-Carboxyvinyl)-3-phosphoshikimate (R03460, EC 2.5.1.19). Catalysed by 3-phosphoshikimate 1-carboxyvinyltransferase: aroA (SNE26_07815).
7) 5-O-(1-Carboxyvinyl)-3-phosphoshikimate <=> Chorismate. 5-O-(1-Carboxyvinyl)-3-phosphoshikimate <=> Chorismate + Orthophosphate (R01714, EC 4.2.3.5). Catalysed by chorismate synthase: aroC (SNE26_07810).

Tryptophan biosynthesis, chorismate => tryptophan (module M00023, partly present)
1) Chorismate <=> Anthranilate. Chorismate + Ammonia <=> Anthranilate + Pyruvate + H2O (R00985, EC 4.1.3.27). Catalysed by anthranilate synthase component I: SNE26_25770; anthranilate synthase component II: SNE26_25775. Alternatively: Chorismate + L-Glutamine <=> Anthranilate + Pyruvate + L-Glutamate (R00986, EC 4.1.3.27). Catalysed by anthranilate synthase component I: SNE26_25770; anthranilate synthase component II: SNE26_25775.
2) Anthranilate <=> N-(5-Phospho-D-ribosyl)anthranilate. N-(5-Phospho-D-ribosyl)anthranilate + Diphosphate <=> Anthranilate + 5-Phospho-alpha-D-ribose 1-diphosphate (R01073, EC 2.4.2.18). Catalysed by anthranilate phosphoribosyltransferase: trpD (SNE26_03065).
3) N-(5-Phospho-D-ribosyl)anthranilate <=> 1-(2-Carboxyphenylamino)-1-deoxy-D-ribulose 5-phosphate. Reaction R03509. No gene is listed for this step.
4) 1-(2-Carboxyphenylamino)-1-deoxy-D-ribulose 5-phosphate <=> Indoleglycerol phosphate. 1-(2-Carboxyphenylamino)-1-deoxy-D-ribulose 5-phosphate <=> Indoleglycerol phosphate + CO2 + H2O (R03508, EC 4.1.1.48). Catalysed by indole-3-glycerol phosphate synthase: trpC (SNE26_25780).
5) Indoleglycerol phosphate <=> L-Tryptophan. L-Serine + Indoleglycerol phosphate <=> L-Tryptophan + D-Glyceraldehyde 3-phosphate + H2O (R02722, EC 4.2.1.20). Catalysed by tryptophan synthase alpha chain: trpA (SNE26_03080); tryptophan synthase beta chain: trpB (SNE26_03075).

Pantothenate biosynthesis, valine/L-aspartate => pantothenate (module M00119, partly present)
1) L-Valine <=> 3-Methyl-2-oxobutanoic acid. Reaction R01214 (SNE26_01015, SNE26_25990), as in step 5 of module M00019.
2) 3-Methyl-2-oxobutanoic acid <=> 2-Dehydropantoate. 5,10-Methylenetetrahydrofolate + 3-Methyl-2-oxobutanoic acid + H2O <=> Tetrahydrofolate + 2-Dehydropantoate (R01226, EC 2.1.2.11). Catalysed by 3-methyl-2-oxobutanoate hydroxymethyltransferase: panB (SNE26_18125).
3) 2-Dehydropantoate <=> (R)-Pantoate. Reaction R02472. No gene is listed for this step.
4) New starting compound: L-Aspartate <=> beta-Alanine. L-Aspartate <=> beta-Alanine + CO2 (R00489, EC 4.1.1.11). Catalysed by aspartate 1-decarboxylase: panD (SNE26_21345).
5) (R)-Pantoate + beta-Alanine <=> Pantothenate. ATP + (R)-Pantoate + beta-Alanine <=> AMP + Diphosphate + Pantothenate (R02473, EC 6.3.2.1). Catalysed by pantoate--beta-alanine ligase: panC (SNE26_21350).

Ornithine-ammonia cycle (module M00978, partly present)
1) Ammonia <=> L-Glutamine. ATP + L-Glutamate + Ammonia <=> ADP + Orthophosphate + L-Glutamine (R00253, EC 6.3.1.2). Catalysed by glutamine synthetase: SNE26_03340, SNE26_04130, SNE26_04140.
2) L-Glutamine <=> Carbamoyl phosphate. 2 ATP + L-Glutamine + HCO3- + H2O <=> 2 ADP + Orthophosphate + L-Glutamate + Carbamoyl phosphate (R00575, EC 6.3.5.5). Catalysed by carbamoyl-phosphate synthase large subunit: SNE26_15240, carB (SNE26_21330); carbamoyl-phosphate synthase small subunit: carA (SNE26_18120).
3) Carbamoyl phosphate <=> L-Citrulline. Reaction R01398. No gene is listed for this step.
4) L-Citrulline <=> N-(L-Arginino)succinate. ATP + L-Citrulline + L-Aspartate <=> AMP + Diphosphate + N-(L-Arginino)succinate (R01954, EC 6.3.4.5). Catalysed by argininosuccinate synthase: argG (SNE26_06170).
5) N-(L-Arginino)succinate <=> L-Arginine. N-(L-Arginino)succinate <=> Fumarate + L-Arginine (R01086, EC 4.3.2.1). Catalysed by argininosuccinate lyase: argH (SNE26_01500).
6) L-Arginine <=> CO2 + Ammonia. Reaction R13308. No gene is listed for this step.

Phenylalanine biosynthesis, chorismate => phenylpyruvate => phenylalanine (module M00024, partly present)
1) Chorismate <=> Prephenate (R01715, EC 5.4.99.5). Catalysed by chorismate mutase: SNE26_07820.
2) Prephenate <=> Phenylpyruvate. Prephenate <=> Phenylpyruvate + H2O + CO2 (R01373, EC 4.2.1.51). Catalysed by prephenate dehydratase: SNE26_07825.
3) Phenylpyruvate <=> L-Phenylalanine. L-Phenylalanine + 2-Oxoglutarate <=> Phenylpyruvate + L-Glutamate (R00694, EC 2.6.1.1, 2.6.1.9). Catalysed by aspartate aminotransferase: SNE26_04000, SNE26_07760, SNE26_20820; histidinol-phosphate aminotransferase: hisC, SNE26_05865.

Trehalose biosynthesis, D-glucose-1P => trehalose (module M00565, partly present)
1) D-Glucose 1-phosphate <=> ADP-glucose. ATP + D-Glucose 1-phosphate <=> Diphosphate + ADP-glucose (R00948, EC 2.7.7.27). Catalysed by glucose-1-phosphate adenylyltransferase: SNE26_22610.
2) ADP-glucose <=> Amylose. ADP-glucose + Amylose <=> ADP + Amylose (R02421, EC 2.4.1.21). Catalysed by starch synthase: SNE26_21355, SNE26_22605.
3) Amylose <=> Starch (R02110, EC 2.4.1.18). Catalysed by 1,4-alpha-glucan branching enzyme: glgB (SNE26_15030).
4) Starch <=> Maltodextrin. Reaction R11261. No gene is listed for this step.
